Cardiolipin Biosynthesis CL(15:0/15:0/21:0/a-25:0) (SMP0278848)

Organism: Mus musculus
Category: Metabolite Pathway / Metabolic

Summary
Cardiolipin (CL) is an important component of the inner mitochondrial membrane where it constitutes about 20% of the total lipid composition. It is essential for the optimal function of numerous enzymes that are involved in mitochondrial energy metabolism (Wikipedia). Cardiolipin biosynthesis occurs mainly in the mitochondria, but there also exists an alternative synthesis route for CDP-diacylglycerol that takes place in the endoplasmic reticulum. This second route may supplement this pathway. All membrane-localized enzymes are coloured dark green in the image. First, dihydroxyacetone phosphate (or glycerone phosphate) from glycolysis is used by the cytosolic enzyme glycerol-3-phosphate dehydrogenase [NAD(+)] to synthesize sn-glycerol 3-phosphate. Second, the mitochondrial outer membrane enzyme glycerol-3-phosphate acyltransferase esterifies an acyl-group to the sn-1 position of sn-glycerol 3-phosphate to form 1-acyl-sn-glycerol 3-phosphate (lysophosphatidic acid or LPA). Third, the enzyme 1-acyl-sn-glycerol-3-phosphate acyltransferase converts LPA into phosphatidic acid (PA or 1,2-diacyl-sn-glycerol 3-phosphate) by esterifying an acyl-group to the sn-2 position of the glycerol backbone. PA is then transferred to the inner mitochondrial membrane to continue cardiolipin synthesis. Fourth, magnesium-dependent phosphatidate cytidylyltransferase catalyzes the conversion of PA into CDP-diacylglycerol. Fifth, CDP-diacylglycerol--glycerol-3-phosphate 3-phosphatidyltransferase synthesizes phosphatidylglycerophosphate (PGP). Sixth, phosphatidylglycerophosphatase and protein-tyrosine phosphatase dephosphorylates PGP to form phosphatidylglycerol (PG). Last, cardiolipin synthase catalyzes the synthesis of cardiolipin by transferring a phosphatidyl group from a second CDP-diacylglycerol to PG. It requires a divalent metal cation cofactor.

References
PMID 3027100, PMID 3755721, PMID 3015943, PMID 1721057, PMID 16682971, PMID 16141072